GCA_002222615.2 (dienerlab/2026_strain_course): anteiso-branched-chain fatty acid biosynthesis
Organism: an organism or community that the file does not name
90 reactions and 13 genes.

1. L-Leucine:2-oxoglutarate aminotransferase (rxn00806_c0), EC 2.6.1.42
   2-Oxoglutarate + L-Leucine <-> L-Glutamate + 4MOP  (cytosol)
   Genes: CP022412_2_1210
   KEGG R01090; MetaNetX MNXR96229

2. L-Valine:2-oxoglutarate aminotransferase (rxn00903_c0), EC 2.6.1.42
   2-Oxoglutarate + L-Valine <-> L-Glutamate + 3-Methyl-2-oxobutanoate  (cytosol)
   Genes: CP022412_2_1210
   KEGG R01214; MetaNetX MNXR96230

3. L-Isoleucine:2-oxoglutarate aminotransferase (rxn01575_c0), EC 2.6.1.42
   2-Oxoglutarate + L-Isoleucine <-> L-Glutamate + 3MOP  (cytosol)
   Genes: CP022412_2_1210
   KEGG R02199; MetaNetX MNXR96228

4. (S)-3-methyl-2-oxopentanoate:NAD+ 2-oxidoreductase (CoA-methylbutanoylating) (rxn02269_c0), EC 1.2.1.25
   NAD + CoA + 3MOP -> CO2 + NADH + 2-Methylbutyryl-CoA  (cytosol)
   Genes: CP022412_2_2004 or CP022412_2_2005
   MetaNetX MNXR102174

5. 3-methyl-2-oxobutanoate:NAD+ oxidoreductase (CoA-mehtylpropanoylating) (rxn00899_c0), EC 1.2.1.25
   NAD + CoA + 3-Methyl-2-oxobutanoate -> CO2 + NADH + Isobutyryl-CoA  (cytosol)
   Genes: CP022412_2_2004 or CP022412_2_2005
   KEGG R01210; MetaNetX MNXR102173

6. 4-methyl-2-oxopentanoate:NAD+ oxidoreductase (CoA-mehtylpropanoylating) (rxn01207_c0), EC 1.2.1.25
   NAD + CoA + 4MOP -> CO2 + NADH + Isovaleryl-CoA  (cytosol)
   Genes: CP022412_2_2004 or CP022412_2_2005
   KEGG R01651; MetaNetX MNXR102172

7. Dodecanoyl-[acyl-carrier protein]:malonyl-CoA C-acyltransferase(decarboxylating, oxoacyl- and enoyl-reducing) (rxn05324_c0), EC 2.3.1.85, 2.3.1.86
   H+ + NADH + (2E)-Dodecenoyl-[acp] -> NAD + Dodecanoyl-ACP  (cytosol)
   Genes: CP022412_2_1114 or CP022412_2_3154 or CP022412_2_421 or CP022412_2_980
   KEGG R04724; MetaNetX MNXR109080

8. dodecanoyl-[acyl-carrier-protein]:malonyl-[acyl-carrier-protein] C-acyltransferase (decarboxylating) (rxn05345_c0), EC 2.3.1.85, 2.3.1.86
   H+ + Dodecanoyl-ACP + Malonyl-acyl-carrierprotein- -> CO2 + 3-oxotetradecanoyl-acp + ACP  (cytosol)
   Genes: CP022412_2_1114 or CP022412_2_1161 or CP022412_2_2322 or CP022412_2_421 or CP022412_2_848 or CP022412_2_980
   KEGG R04726; MetaNetX MNXR109082

9. (3R)-3-Hydroxytetradecanoyl-[acyl-carrier-protein]:NADP+ oxidoreductase (rxn05342_c0), EC 2.3.1.85, 2.3.1.86
   NADP + HMA <-> H+ + NADPH + 3-oxotetradecanoyl-acp  (cytosol)
   Genes: CP022412_2_1114 or CP022412_2_421 or CP022412_2_980
   KEGG R04566; MetaNetX MNXR94944

10. Dodecanoyl-[acyl-carrier-protein] hydrolase (rxn06556_c0), EC 3.1.2.21
   H2O + Dodecanoyl-ACP -> H+ + ACP + ddca  (cytosol)
   Genes: CP022412_2_2307 or CP022412_2_234
   KEGG R04014; MetaNetX MNXR108591

11. (3R)-3-Hydroxybutanoyl-[acyl-carrier-protein] hydro-lyase (rxn05329_c0), EC 4.2.1.59
   (R)-3-Hydroxybutanoyl-[acyl-carrier protein] -> H2O + But-2-enoyl-[acyl-carrier protein]  (cytosol)
   Genes: CP022412_2_1436
   KEGG R04428; MetaNetX MNXR94886

12. Butyryl-[acyl-carrier protein]:malonyl-CoA C-acyltransferase(decarboxylating, oxoacyl- and enoyl-reducing) (rxn05322_c0), EC 2.3.1.85, 2.3.1.86
   H+ + NADH + But-2-enoyl-[acyl-carrier protein] -> NAD + Butyryl-ACP  (cytosol)
   Genes: CP022412_2_1114 or CP022412_2_3154 or CP022412_2_421 or CP022412_2_980
   KEGG R04429; MetaNetX MNXR108883

13. butyryl-[acyl-carrier protein]:malonyl-[acyl-carrier-protein] C-acyltransferase (decarboxylating) (rxn05346_c0), EC 2.3.1.85, 2.3.1.86
   H+ + Butyryl-ACP + Malonyl-acyl-carrierprotein- -> CO2 + 3-Oxohexanoyl-[acp] + ACP  (cytosol)
   Genes: CP022412_2_1114 or CP022412_2_1161 or CP022412_2_2322 or CP022412_2_421 or CP022412_2_848 or CP022412_2_980
   KEGG R04952; MetaNetX MNXR109245

14. (3R)-3-Hydroxyhexanoyl-[acyl-carrier-protein]:NADP+ oxidoreductase (rxn05337_c0), EC 2.3.1.85, 2.3.1.86
   NADP + D-3-Hydroxyhexanoyl-[acp] <-> H+ + NADPH + 3-Oxohexanoyl-[acp]  (cytosol)
   Genes: CP022412_2_1114 or CP022412_2_421 or CP022412_2_980
   KEGG R04953; MetaNetX MNXR94952

15. Butyryl-[acyl-carrier protein]:malonyl-CoA C-acyltransferase(decarboxylating, oxoacyl- and enoyl-reducing and thioester-hydrolysing) (rxn05353_c0), EC 1.3.1.10, 1.3.1.104, 1.3.1.39
   H+ + NADPH + But-2-enoyl-[acyl-carrier protein] -> NADP + Butyryl-ACP  (cytosol)
   Genes: CP022412_2_3154
   KEGG R04430; MetaNetX MNXR108884

16. 3-hydroxyacyl-[acyl-carrier-protein] dehydratase (n-C4:0) (rxn07981_c0), EC 4.2.1.59
   (R)-3-Hydroxyacyl-[acyl-carrier protein] <-> H2O + But-2-enoyl-[acyl-carrier protein]  (cytosol)
   Genes: CP022412_2_1436

17. (3R)-3-Hydroxybutanoyl-[acyl-carrier-protein] hydro-lyase (rxn05330_c0), EC 2.3.1.85, 2.3.1.86
   D-3-Hydroxyhexanoyl-[acp] <-> H2O + (2E)-Hexenoyl-[acp]  (cytosol)
   Genes: CP022412_2_1114 or CP022412_2_1436 or CP022412_2_421 or CP022412_2_980
   KEGG R04954; MetaNetX MNXR94887

18. Hexanoyl-[acyl-carrier protein]:malonyl-CoA C-acyltransferase(decarboxylating, oxoacyl- and enoyl-reducing) (rxn05326_c0), EC 2.3.1.85, 2.3.1.86
   H+ + NADH + (2E)-Hexenoyl-[acp] -> NAD + Hexanoyl-ACP  (cytosol)
   Genes: CP022412_2_1114 or CP022412_2_3154 or CP022412_2_421 or CP022412_2_980
   KEGG R04955; MetaNetX MNXR109246

19. hexanoyl-[acyl-carrier protein]:malonyl-[acyl-carrier-protein] C-acyltransferase (decarboxylating) (rxn05350_c0), EC 2.3.1.85, 2.3.1.86
   H+ + Hexanoyl-ACP + Malonyl-acyl-carrierprotein- -> CO2 + 3-oxooctanoyl-acp + ACP  (cytosol)
   Genes: CP022412_2_1114 or CP022412_2_1161 or CP022412_2_2322 or CP022412_2_421 or CP022412_2_848 or CP022412_2_980
   KEGG R04957; MetaNetX MNXR109248

20. (3R)-3-Hydroxyoctanoyl-[acyl-carrier-protein]:NADP+ oxidoreductase (rxn05341_c0), EC 2.3.1.85, 2.3.1.86
   NADP + (R)-3-Hydroxyoctanoyl-[acyl-carrier protein] <-> H+ + NADPH + 3-oxooctanoyl-acp  (cytosol)
   Genes: CP022412_2_1114 or CP022412_2_421 or CP022412_2_980
   KEGG R04536; MetaNetX MNXR94953

21. Hexanoyl-[acyl-carrier protein]:oxoacyl- and enoyl-reducing and thioester-hydrolysing) (rxn05357_c0), EC 2.3.1.85, 2.3.1.86
   H+ + NADPH + (2E)-Hexenoyl-[acp] -> NADP + Hexanoyl-ACP  (cytosol)
   Genes: CP022412_2_1114 or CP022412_2_3154 or CP022412_2_421 or CP022412_2_980
   KEGG R04956; MetaNetX MNXR109247

22. (3R)-3-Hydroxypalmitoyl-[acyl-carrier-protein] hydro-lyase (rxn05332_c0), EC 2.3.1.85, 2.3.1.86
   R-3-hydroxypalmitoyl-acyl-carrierprotein- <-> H2O + (2E)-Hexadecenoyl-[acp]  (cytosol)
   Genes: CP022412_2_1114 or CP022412_2_1436 or CP022412_2_421 or CP022412_2_980
   KEGG R04544; MetaNetX MNXR94881

23. Hexadecanoyl-[acyl-carrier protein]:malonyl-CoA C-acyltransferase(decarboxylating, oxoacyl- and enoyl-reducing) (rxn05328_c0), EC 2.3.1.85, 2.3.1.86
   H+ + NADH + (2E)-Hexadecenoyl-[acp] -> NAD + hexadecanoyl-acp  (cytosol)
   Genes: CP022412_2_1114 or CP022412_2_3154 or CP022412_2_421 or CP022412_2_980
   KEGG R04969; MetaNetX MNXR109258

24. Hexadecanoyl-[acyl-carrier protein:malonyl-CoA C-acyltransferase(decarboxylating, oxoacyl- and enoyl-reducing and thioester-hydrolysing) (rxn05354_c0), EC 2.3.1.85, 2.3.1.86
   H+ + NADPH + (2E)-Hexadecenoyl-[acp] -> NADP + hexadecanoyl-acp  (cytosol)
   Genes: CP022412_2_1114 or CP022412_2_3154 or CP022412_2_421 or CP022412_2_980
   KEGG R04970; MetaNetX MNXR109259

25. trans hexadecenoyl-[acp] reductase (rxn08392_c0), EC 1.3.1.9
   H+ + NADH + (2E)-Hexadecenoyl-[acp] -> NAD + Palmitoyl-ACP  (cytosol)
   Genes: CP022412_2_3154

26. trans hexadecenoyl-[acp] reductase (NADPH, B-specific) (rxn08393_c0), EC 1.3.1.10, 1.3.1.104, 1.3.1.39
   H+ + NADPH + (2E)-Hexadecenoyl-[acp] <-> NADP + Palmitoyl-ACP  (cytosol)
   Genes: CP022412_2_3154

27. (3R)-3-Hydroxybutanoyl-[acyl-carrier-protein] hydro-lyase (rxn05334_c0), EC 2.3.1.85, 2.3.1.86
   (R)-3-Hydroxyoctanoyl-[acyl-carrier protein] -> H2O + (2E)-Octenoyl-[acp]  (cytosol)
   Genes: CP022412_2_1114 or CP022412_2_1436 or CP022412_2_421 or CP022412_2_980
   KEGG R04537; MetaNetX MNXR94888

28. Octanoyl-[acyl-carrier protein]:malonyl-CoA C-acyltransferase(decarboxylating, oxoacyl- and enoyl-reducing) (rxn05325_c0), EC 2.3.1.85, 2.3.1.86
   H+ + NADH + (2E)-Octenoyl-[acp] -> NAD + Octanoyl-ACP  (cytosol)
   Genes: CP022412_2_1114 or CP022412_2_3154 or CP022412_2_421 or CP022412_2_980
   KEGG R04958; MetaNetX MNXR109249

29. Octanoyl-[acyl-carrier protein]:malonyl-[acyl-carrier-protein] C-acyltransferase (decarboxylating) (rxn05343_c0), EC 2.3.1.85, 2.3.1.86
   H+ + Octanoyl-ACP + Malonyl-acyl-carrierprotein- -> CO2 + 3-oxodecanoyl-acp + ACP  (cytosol)
   Genes: CP022412_2_1114 or CP022412_2_1161 or CP022412_2_2322 or CP022412_2_421 or CP022412_2_848 or CP022412_2_980
   KEGG R04960; MetaNetX MNXR109251

30. (3R)-3-Hydroxydecanoyl-[acyl-carrier-protein]:NADP+ oxidoreductase (rxn05338_c0), EC 2.3.1.85, 2.3.1.86
   H+ + NADPH + 3-oxodecanoyl-acp -> NADP + (R)-3-Hydroxydecanoyl-[acyl-carrier protein]  (cytosol)
   Genes: CP022412_2_1114 or CP022412_2_421 or CP022412_2_980
   KEGG R04534; MetaNetX MNXR94941

31. (3R)-3-Hydroxybutanoyl-[acyl-carrier-protein] hydro-lyase (rxn05333_c0), EC 2.3.1.85, 2.3.1.86
   (R)-3-Hydroxydecanoyl-[acyl-carrier protein] <-> H2O + (2E)-Decenoyl-[acp]  (cytosol)
   Genes: CP022412_2_1114 or CP022412_2_1436 or CP022412_2_421 or CP022412_2_980
   KEGG R04535; MetaNetX MNXR94876

32. Decanoyl-[acyl-carrier protein]:malonyl-CoA C-acyltransferase(decarboxylating, oxoacyl- and enoyl-reducing) (rxn05327_c0), EC 2.3.1.85, 2.3.1.86
   H+ + NADH + (2E)-Decenoyl-[acp] -> NAD + Decanoyl-ACP  (cytosol)
   Genes: CP022412_2_1114 or CP022412_2_3154 or CP022412_2_421 or CP022412_2_980
   KEGG R04961; MetaNetX MNXR109252

33. Decanoyl-[acyl-carrier protein]:malonyl-[acyl-carrier-protein] C-acyltransferase (decarboxylating) (rxn05348_c0), EC 2.3.1.85, 2.3.1.86
   H+ + Decanoyl-ACP + Malonyl-acyl-carrierprotein- -> CO2 + 3-oxododecanoyl-acp + ACP  (cytosol)
   Genes: CP022412_2_1114 or CP022412_2_1161 or CP022412_2_2322 or CP022412_2_421 or CP022412_2_848 or CP022412_2_980
   KEGG R04963; MetaNetX MNXR109254

34. (3R)-3-Hydroxydodecanoyl-[acyl-carrier-protein]:NADP+ oxidoreductase (rxn05340_c0), EC 2.3.1.85, 2.3.1.86
   NADP + D-3-Hydroxydodecanoyl-[acp] <-> H+ + NADPH + 3-oxododecanoyl-acp  (cytosol)
   Genes: CP022412_2_1114 or CP022412_2_421 or CP022412_2_980
   KEGG R04964; MetaNetX MNXR94942

35. fatty-acyl-ACP hydrolase (rxn08433_c0), EC 3.1.2.14
   H2O + Decanoyl-ACP -> H+ + ACP + Decanoate  (cytosol)
   KEGG R08158; MetaNetX MNXR111735

36. Decanoyl-[acyl-carrier protein]:malonyl-CoA C-acyltransferase(decarboxylating, oxoacyl- and enoyl-reducing and thioester-hydrolysing) (rxn05356_c0), EC 2.3.1.85, 2.3.1.86
   H+ + NADPH + (2E)-Decenoyl-[acp] -> NADP + Decanoyl-ACP  (cytosol)
   Genes: CP022412_2_1114 or CP022412_2_3154 or CP022412_2_421 or CP022412_2_980
   KEGG R04962; MetaNetX MNXR109253

37. fatty-acyl-ACP hydrolase (rxn08438_c0), EC 3.1.2.14
   H2O + Octanoyl-ACP -> H+ + ACP + octanoate  (cytosol)
   KEGG R08157; MetaNetX MNXR111734

38. Octanoyl-[acyl-carrier protein]:malonyl-CoA C-acyltransferase(decarboxylating, oxoacyl- and enoyl-reducing and thioester-hydrolysing) (rxn05352_c0), EC 2.3.1.85, 2.3.1.86
   H+ + NADPH + (2E)-Octenoyl-[acp] -> NADP + Octanoyl-ACP  (cytosol)
   Genes: CP022412_2_1114 or CP022412_2_3154 or CP022412_2_421 or CP022412_2_980
   KEGG R04959; MetaNetX MNXR109250

39. (3R)-3-Hydroxypalmitoyl-[acyl-carrier-protein] hydro-lyase (rxn05335_c0), EC 2.3.1.85, 2.3.1.86
   HMA <-> H2O + (2E)-Tetradecenoyl-[acp]  (cytosol)
   Genes: CP022412_2_1114 or CP022412_2_1436 or CP022412_2_421 or CP022412_2_980
   KEGG R04568; MetaNetX MNXR94879

40. Tetradecanoyl-[acyl-carrier protein]:malonyl-CoA C-acyltransferase(decarboxylating, oxoacyl- and enoyl-reducing) (rxn05323_c0), EC 2.3.1.85, 2.3.1.86
   H+ + NADH + (2E)-Tetradecenoyl-[acp] -> NAD + Myristoyl-ACP  (cytosol)
   Genes: CP022412_2_1114 or CP022412_2_3154 or CP022412_2_421 or CP022412_2_980
   KEGG R04966; MetaNetX MNXR109255

41. Tetradecanoyl-[acyl-carrier protein]:malonyl-[acyl-carrier-protein] C-acyltransferase (decarboxylating) (rxn05344_c0), EC 2.3.1.85, 2.3.1.86
   H+ + Myristoyl-ACP + Malonyl-acyl-carrierprotein- -> CO2 + 3-oxohexadecanoyl-acp + ACP  (cytosol)
   Genes: CP022412_2_1114 or CP022412_2_1161 or CP022412_2_2322 or CP022412_2_421 or CP022412_2_848 or CP022412_2_980
   KEGG R04968; MetaNetX MNXR109257

42. (3R)-3-Hydroxypalmitoyl-[acyl-carrier-protein]:NADP+ oxidoreductase (rxn05336_c0), EC 2.3.1.85, 2.3.1.86
   NADP + R-3-hydroxypalmitoyl-acyl-carrierprotein- <-> H+ + NADPH + 3-oxohexadecanoyl-acp  (cytosol)
   Genes: CP022412_2_1114 or CP022412_2_421 or CP022412_2_980
   KEGG R04543; MetaNetX MNXR94946

43. fatty-acyl-ACP hydrolase (rxn08434_c0), EC 3.1.2.14
   H2O + Myristoyl-ACP -> H+ + ACP + Myristic acid  (cytosol)
   KEGG R08159; MetaNetX MNXR111736

44. Tetradecanoyl-[acyl-carrier protein]:malonyl-CoA C-acyltransferase(decarboxylating, oxoacyl- and enoyl-reducing and thioester-hydrolysing) (rxn05351_c0), EC 2.3.1.85, 2.3.1.86
   H+ + NADPH + (2E)-Tetradecenoyl-[acp] -> NADP + Myristoyl-ACP  (cytosol)
   Genes: CP022412_2_1114 or CP022412_2_3154 or CP022412_2_421 or CP022412_2_980
   KEGG R04967; MetaNetX MNXR109256

45. (3R)-3-Hydroxybutanoyl-[acyl-carrier protein]:NADP+ oxidoreductase (rxn05339_c0), EC 2.3.1.85, 2.3.1.86
   NADP + (R)-3-Hydroxybutanoyl-[acyl-carrier protein] <-> H+ + NADPH + Acetoacetyl-ACP  (cytosol)
   Genes: CP022412_2_1114 or CP022412_2_421 or CP022412_2_980
   KEGG R04533; MetaNetX MNXR94951

46. Acyl-[acyl-carrier-protein]:malonyl-[acyl-carrier-protein] C-acyltransferase (decarboxylating) (rxn05347_c0), EC 2.3.1.85, 2.3.1.86
   H+ + Malonyl-acyl-carrierprotein- + Acetyl-ACP -> CO2 + Acetoacetyl-ACP + ACP  (cytosol)
   Genes: CP022412_2_1114 or CP022412_2_1161 or CP022412_2_2322 or CP022412_2_421 or CP022412_2_848 or CP022412_2_980
   KEGG R04355; MetaNetX MNXR100912

47. Dodecanoyl-[acyl-carrier protein]: malonyl-CoA C-acyltransferase(decarboxylating, oxoacyl- and enoyl-reducing and thioester-hydrolysing) (rxn05355_c0), EC 2.3.1.85, 2.3.1.86
   H+ + NADPH + (2E)-Dodecenoyl-[acp] -> NADP + Dodecanoyl-ACP  (cytosol)
   Genes: CP022412_2_1114 or CP022412_2_3154 or CP022412_2_421 or CP022412_2_980
   KEGG R04725; MetaNetX MNXR109081

48. 4-methyl-3-oxo-hexanoyl-ACP:NADP+ oxidoreductase (rxn05360_c0), EC 1.1.1.100
   H+ + NADPH + 4-methyl-3-oxo-hexanoyl-ACP <-> NADP + 4-methyl-3-hydroxy-hexanoyl-ACP  (cytosol)

49. 6-methyl-3-oxo-octanoyl-ACP:NADP+ oxidoreductase (rxn05364_c0), EC 1.1.1.100
   H+ + NADPH + 6-methyl-3-oxo-octanoyl-ACP <-> NADP + 6-methyl-3-hydroxy-octanoyl-ACP  (cytosol)

50. 8-methyl-3-oxo-decanoyl-ACP:NADP+ oxidoreductase (rxn05368_c0), EC 1.1.1.100
   H+ + NADPH + 8-methyl-3-oxo-decanoyl-ACP <-> NADP + 8-methyl-3-hydroxy-decanoyl-ACP  (cytosol)

51. 10-methyl-3-oxo-dodecanoyl-ACP:NADP+ oxidoreductase (rxn05372_c0), EC 1.1.1.100
   H+ + NADPH + 10-methyl-3-oxo-dodecanoyl-ACP <-> NADP + 10-methyl-3-hydroxy-dodecanoyl-ACP  (cytosol)

52. 12-methyl-3-oxo-tetra-decanoyl-ACP:NADP+ oxidoreductase (rxn05376_c0), EC 1.1.1.100
   H+ + NADPH + 12-methyl-3-oxo-tetra-decanoyl-ACP <-> NADP + 12-methyl-3-hydroxy-tetra-decanoyl-ACP  (cytosol)

53. 14-methyl-3-oxo-hexa-decanoyl-ACP:NADP+ oxidoreductase (rxn05380_c0), EC 1.1.1.100
   H+ + NADPH + 14-methyl-3-oxo-hexa-decanoyl-ACP <-> NADP + 14-methyl-3-hydroxy-hexa-decanoyl-ACP  (cytosol)

54. 5-methyl-3-oxo-hexanoyl-ACP:NADP+ oxidoreductase (rxn05385_c0), EC 1.1.1.100
   H+ + NADPH + 5-methyl-3-oxo-hexanoyl-ACP <-> NADP + 5-methyl-3-hydroxy-hexanoyl-ACP  (cytosol)

55. 7-methyl-3-oxo-octanoyl-ACP:NADP+ oxidoreductase (rxn05389_c0), EC 1.1.1.100
   H+ + NADPH + 7-methyl-3-oxo-octanoyl-ACP <-> NADP + 7-methyl-3-hydroxy-octanoyl-ACP  (cytosol)

56. 9-methyl-3-oxo-decanoyl-ACP:NADP+ oxidoreductase (rxn05393_c0), EC 1.1.1.100
   H+ + NADPH + 9-methyl-3-oxo-decanoyl-ACP <-> NADP + 9-methyl-3-hydroxy-decanoyl-ACP  (cytosol)

57. 11-methyl-3-oxo-dodecanoyl-ACP:NADP+ oxidoreductase (rxn05397_c0), EC 1.1.1.100
   H+ + NADPH + 11-methyl-3-oxo-dodecanoyl-ACP <-> NADP + 11-methyl-3-hydroxy-dodecanoyl-ACP  (cytosol)

58. 13-methyl-3-oxo-tetra-decanoyl-ACP:NADP+ oxidoreductase (rxn05401_c0), EC 1.1.1.100
   H+ + NADPH + 13-methyl-3-oxo-tetra-decanoyl-ACP <-> NADP + 13-methyl-3-hydroxy-tetra-decanoyl-ACP  (cytosol)

59. 15-methyl-3-oxo-hexa-decanoyl-ACP:NADP+ oxidoreductase (rxn05405_c0), EC 1.1.1.100
   H+ + NADPH + 15-methyl-3-oxo-hexa-decanoyl-ACP <-> NADP + 15-methyl-3-hydroxy-hexa-decanoyl-ACP  (cytosol)

60. 4-methyl-3-oxo-pentanoyl-ACP:NADP+ oxidoreductase (rxn05410_c0), EC 1.1.1.100
   H+ + NADPH + 4-methyl-3-oxo-pentanoyl-ACP <-> NADP + 4-methyl-3-hydroxy-pentanoyl-ACP  (cytosol)

61. 6-methyl-3-oxo-heptanoyl-ACP:NADP+ oxidoreductase (rxn05414_c0), EC 1.1.1.100
   H+ + NADPH + 6-methyl-3-oxo-heptanoyl-ACP <-> NADP + 6-methyl-3-hydroxy-heptanoyl-ACP  (cytosol)

62. 8-methyl-3-oxo-nonanoyl-ACP:NADP+ oxidoreductase (rxn05418_c0), EC 1.1.1.100
   H+ + NADPH + 8-methyl-3-oxo-nonanoyl-ACP <-> NADP + 8-methyl-3-hydroxy-nonanoyl-ACP  (cytosol)

63. 10-methyl-3-oxo-undecanoyl-ACP:NADP+ oxidoreductase (rxn05422_c0), EC 1.1.1.100
   H+ + NADPH + 10-methyl-3-oxo-undecanoyl-ACP <-> NADP + 10-methyl-3-hydroxy-undecanoyl-ACP  (cytosol)

64. 12-methyl-3-oxo-tridecanoyl-ACP:NADP+ oxidoreductase (rxn05426_c0), EC 1.1.1.100
   H+ + NADPH + 12-methyl-3-oxo-tridecanoyl-ACP <-> NADP + 12-methyl-3-hydroxy-tridecanoyl-ACP  (cytosol)

65. 14-methyl-3-oxo-pentadecanoyl-ACP:NADP+ oxidoreductase (rxn05430_c0), EC 1.1.1.100
   H+ + NADPH + 14-methyl-3-oxo-pentadecanoyl-ACP <-> NADP + 14-methyl-3-hydroxy-pentadecanoyl-ACP  (cytosol)

66. 3-Hydroxyoctodecanoyl-ACP:NADP+ oxidoreductase (rxn05461_c0), EC 1.1.1.100
   H+ + NADPH + 3-Oxooctodecanoyl-ACP <-> NADP + 3-Hydroxyoctodecanoyl-ACP  (cytosol)

67. acyl-[acyl-carrier-protein]:NAD+ oxidoreductase (rxn05994_c0), EC 1.3.1.9
   H+ + NADH + trans-2,3-Dehydroacyl-[acyl-carrier protein] -> NAD + Acyl-[acyl-carrier protein]  (cytosol)
   Genes: CP022412_2_3154
   KEGG R01403; MetaNetX MNXR106970

68. Acyl-[acyl-carrier protein]:NADP+ oxidoreductase (A-specific) (rxn05995_c0), EC 1.3.1.10, 1.3.1.104, 1.3.1.39
   H+ + NADPH + trans-2,3-Dehydroacyl-[acyl-carrier protein] -> NADP + Acyl-[acyl-carrier protein]  (cytosol)
   Genes: CP022412_2_3154
   KEGG R01404; MetaNetX MNXR106971

69. (3R)-3-Hydroxypalmitoyl-[acyl-carrier protein] hydro-lyase (rxn06698_c0), EC 4.2.1.59
   R-3-hydroxypalmitoyl-acyl-carrierprotein- <-> H2O + 2-Hexadecenoyl-[acyl-carrier protein]  (cytosol)
   Genes: CP022412_2_1436

70. rxn07579 (rxn07579_c0), EC 1.3.1.9
   H+ + NADH + (2E)-Octadecenoyl-[acp] -> NAD + Stearoyl-[acyl-carrier protein]  (cytosol)
   Genes: CP022412_2_3154
   KEGG R07765; MetaNetX MNXR111353

71. RXN-9548 (rxn34724_c0), EC 3.1.2.14
   H2O + Stearoyl-[acyl-carrier protein] -> H+ + ACP + ocdca  (cytosol)

72. 3-oxoacyl-[acyl-carrier-protein] reductase (n-C12:1) (rxn07987_c0), EC 1.1.1.100
   H+ + NADPH + 3-oxo-cis-dodec-5-enoyl-[acyl-carrier protein] <-> NADP + (R)-3-hydroxy-cis-dodec-5-enoyl-[acyl-carrier protein]  (cytosol)

73. 3-hydroxyacyl-[acyl-carrier-protein] dehydratase (n-C12:1) (rxn07976_c0), EC 4.2.1.59
   (R)-3-hydroxy-cis-dodec-5-enoyl-[acyl-carrier protein] -> H2O + trans-3-cis-5-dodecenoyl-[acyl-carrier protein]  (cytosol)
   Genes: CP022412_2_1436

74. enoyl-[acyl-carrier-protein] reductase (NADH) (n-C12:1) (rxn08386_c0), EC 1.3.1.9
   H+ + NADH + trans-3-cis-5-dodecenoyl-[acyl-carrier protein] <-> NAD + cis-dodec-5-enoyl-[acyl-carrier protein]  (cytosol)
   Genes: CP022412_2_3154

75. enoyl-[acyl-carrier-protein] reductase (NADPH) (n-C12:1) (rxn08387_c0), EC 1.3.1.10, 1.3.1.104, 1.3.1.39
   H+ + NADPH + trans-3-cis-5-dodecenoyl-[acyl-carrier protein] <-> NADP + cis-dodec-5-enoyl-[acyl-carrier protein]  (cytosol)
   Genes: CP022412_2_3154

76. 3-oxoacyl-[acyl-carrier-protein] reductase (n-C14:1) (rxn07989_c0), EC 1.1.1.100
   H+ + NADPH + 3-oxo-cis-myristol-7-eoyl-[acyl-carrier protein] <-> NADP + (R)-3-hydroxy-cis-myristol-7-eoyl-[acyl-carrier protein]  (cytosol)

77. 3-hydroxyacyl-[acyl-carrier-protein] dehydratase (n-C14:1) (rxn07977_c0), EC 4.2.1.59
   (R)-3-hydroxy-cis-myristol-7-eoyl-[acyl-carrier protein] -> H2O + trans-3-cis-7-myristoleoyl-[acyl-carrier protein]  (cytosol)
   Genes: CP022412_2_1436

78. enoyl-[acyl-carrier-protein] reductase (NADH) (n-C14:1) (rxn08390_c0), EC 1.3.1.9
   H+ + NADH + trans-3-cis-7-myristoleoyl-[acyl-carrier protein] <-> NAD + Tetradecenoyl-ACP  (cytosol)
   Genes: CP022412_2_3154

79. enoyl-[acyl-carrier-protein] reductase (NADPH) (n-C14:1) (rxn08391_c0), EC 1.3.1.10, 1.3.1.104, 1.3.1.39
   H+ + NADPH + trans-3-cis-7-myristoleoyl-[acyl-carrier protein] <-> NADP + Tetradecenoyl-ACP  (cytosol)
   Genes: CP022412_2_3154

80. 3-oxoacyl-[acyl-carrier-protein] reductase (n-C16:1) (rxn07991_c0), EC 1.1.1.100
   H+ + NADPH + 3-oxo-cis-palm-9-eoyl-[acyl-carrier protein] <-> NADP + (R)-3-hydroxy-cis-palm-9-eoyl-[acyl-carrier protein]  (cytosol)

81. 3-hydroxyacyl-[acyl-carrier-protein] dehydratase (n-C16:1) (rxn07978_c0), EC 4.2.1.59
   (R)-3-hydroxy-cis-palm-9-eoyl-[acyl-carrier protein] -> H2O + trans-3-cis-9-palmitoleoyl-[acyl-carrier protein]  (cytosol)
   Genes: CP022412_2_1436

82. enoyl-[acyl-carrier-protein] reductase (NADH) (n-C16:1) (rxn08394_c0), EC 1.3.1.9
   H+ + NADH + trans-3-cis-9-palmitoleoyl-[acyl-carrier protein] <-> NAD + Hexadecenoyl-ACP  (cytosol)
   Genes: CP022412_2_3154

83. enoyl-[acyl-carrier-protein] reductase (NADPH) (n-C16:1) (rxn08395_c0), EC 1.3.1.10, 1.3.1.104, 1.3.1.39
   H+ + NADPH + trans-3-cis-9-palmitoleoyl-[acyl-carrier protein] <-> NADP + Hexadecenoyl-ACP  (cytosol)
   Genes: CP022412_2_3154

84. 3-oxoacyl-[acyl-carrier-protein] reductase (n-C18:0) (rxn07992_c0), EC 1.1.1.100
   H+ + NADPH + 3-Oxooctadecanoyl-[acyl-carrier protein] <-> NADP + R-3-Hydroxyoctadecanoyl-acyl-carrierprotein-  (cytosol)

85. 3-hydroxyacyl-[acyl-carrier-protein] dehydratase (n-C18:0) (rxn07979_c0), EC 4.2.1.59
   R-3-Hydroxyoctadecanoyl-acyl-carrierprotein- -> H2O + trans-octadec-2-enoyl-[acyl-carrier protein]  (cytosol)
   Genes: CP022412_2_1436
   KEGG R07764; MetaNetX MNXR94883

86. 3-oxoacyl-[acyl-carrier-protein] reductase (n-C18:1) (rxn07993_c0), EC 1.1.1.100
   H+ + NADPH + 3-oxo-cis-vacc-11-enoyl-[acyl-carrier protein] <-> NADP + (R)-3-hydroxy-cis-vacc-11-enoyl-[acyl-carrier protein]  (cytosol)

87. 3-hydroxyacyl-[acyl-carrier-protein] dehydratase (n-C18:1) (rxn07980_c0), EC 4.2.1.59
   (R)-3-hydroxy-cis-vacc-11-enoyl-[acyl-carrier protein] -> H2O + trans-3-cis-11-vacceoyl-[acyl-carrier protein]  (cytosol)
   Genes: CP022412_2_1436

88. enoyl-[acyl-carrier-protein] reductase (NADH) (n-C18:1) (rxn08398_c0), EC 1.3.1.9
   H+ + NADH + trans-3-cis-11-vacceoyl-[acyl-carrier protein] <-> NAD + Octadecenoyl-ACP  (cytosol)
   Genes: CP022412_2_3154

89. enoyl-[acyl-carrier-protein] reductase (NADPH) (n-C18:1) (rxn08399_c0), EC 1.3.1.10, 1.3.1.104, 1.3.1.39
   H+ + NADPH + trans-3-cis-11-vacceoyl-[acyl-carrier protein] <-> NADP + Octadecenoyl-ACP  (cytosol)
   Genes: CP022412_2_3154

90. fatty-acyl-ACP hydrolase (rxn09456_c0), EC 3.1.2.14
   H2O + Octadecanoyl-ACP -> H+ + ACP + ocdca  (cytosol)

Genes: CP022412_2_1210, CP022412_2_2004, CP022412_2_2005, CP022412_2_1114, CP022412_2_3154, CP022412_2_421, CP022412_2_980, CP022412_2_1436, CP022412_2_1161, CP022412_2_2322, CP022412_2_848, CP022412_2_2307, CP022412_2_234